One subsystem of AGORA2 Streptococcus mutans TCI 228, a genome-scale metabolic model of Streptococcus mutans TCI 228, version 2.01: 23 reactions and 27 genes.

reaction | equation | compartment | EC | gene rule | PMID
5-deoxyadenosine nuclosidase | 5-Deoxyadenosine + Water -> 5-deoxyribose + Adenine | cytosol | - | - | -
acetylornithine transaminase | N(2)-acetyl-L-ornithine + 2-Oxoglutarate <-> 2-acetamido-5-oxopentanoate + L-glutamate | cytosol | 2.6.1.11 | WP_019318750.1 or KAG_RS0102930 | -
glutamate 5-kinase | ATP + L-glutamate -> ADP + L-Glutamate 5-phosphate | cytosol | 2.7.2.11 | KAG_RS0101920 or proB [WP_002265279.1] | -
Glutamate-5-semialdehyde dehydrogenase, reversible | L-Glutamate 5-phosphate + proton + Nicotinamide adenine dinucleotide phosphate - reduced <-> L-Glutamate 5-semialdehyde + Nicotinamide adenine dinucleotide phosphate + hydrogenphosphate | cytosol | 1.2.1.41 | KAG_RS0101925 | -
ornithine transacetylase | N(2)-acetyl-L-ornithine + L-glutamate <-> N-acetyl-L-glutamate(2-) + Ornithine | cytosol | 2.3.1.35 | KAG_RS0102920 | -
acetylglutamate kinase | N-acetyl-L-glutamate(2-) + ATP -> N-acetyl-L-gamma-glutamyl phosphate(3-) + ADP | cytosol | 2.7.2.8 | (KAG_RS0102925 or WP_002264207.1) or (KAG_RS0102925 or WP_002264207.1) | -
L-Arginine:glycine amidinotransferase | 4-Aminobutanoate + L-arginine <-> 4-Guanidinobutanoate + Ornithine | cytosol | - | KAG_RS0102125 | -
Adenosylmethionine Decarboxylase | S-Adenosyl-L-methionine + proton -> S-Adenosylmethioninamine + Carbon dioxide | cytosol | 4.1.1.50 | - | -
Agmantine deiminase | agmatinium(2+) + Water -> N-Carbamoylputrescine + Ammonium | cytosol | 3.5.3.12 | WP_002262731.1 or KAG_RS0101085 | -
amidase | 4-Guanidinobutanamide + Water -> 4-Guanidinobutanoate + Ammonium | cytosol | 3.5.1.4 | KAG_RS0108365 | -
amidase | Water + 2-Phenylacetamide -> Ammonium + phenylacetate | cytosol | 3.5.1.4 | KAG_RS0108365 | -
amidase | Acetamide + Water -> Acetate + Ammonium | cytosol | 3.5.1.4 | KAG_RS0108365 | -
amidase | Acrylamide + Water -> acrylate + Ammonium | cytosol | 3.5.1.4 | KAG_RS0108365 | -
Carbamate kinase | ATP + Carbon dioxide + Ammonium <-> ADP + Carbamoyl phosphate + 2 proton | cytosol | 2.7.2.2 | KAG_RS0101090 or arcC [WP_002262730.1] | -
N-acetylornithine carbamoyltransferase | N(2)-acetyl-L-ornithine + Carbamoyl phosphate -> N-Acetyl-L-citrulline + hydrogenphosphate | cytosol | 2.1.3.9 | WP_002277165.1 or KAG_RS0101195 | -
L-Erythro-4-Hydroxyglutamate:2-Oxoglutarate Aminotransferase | 2-Oxoglutarate + erythro-4-hydroxy-L-glutamate(1-) -> 4-hydroxy-2-oxoglutarate(2-) + L-glutamate | cytosol | 2.6.1.1 | WP_019318875.1 or KAG_RS0105770 or KAG_RS0103545 or KAG_RS0102800 | -
gamma-glutamyl-gamma aminobutyric acid dehydrogenase | gamma-glutamyl-gamma-butyraldehyde + Water + Nicotinamide adenine dinucleotide phosphate <-> gamma-glutamyl-gamma aminobutyric acid + 2 proton + Nicotinamide adenine dinucleotide phosphate - reduced | cytosol | 1.2.1.- | WP_002264294.1 or KAG_RS0104320 | -
Gamma-glutamyl-gamma aminobutyric acid dehydrogenase, NAD | gamma-glutamyl-gamma-butyraldehyde + Water + Nicotinamide adenine dinucleotide <-> gamma-glutamyl-gamma aminobutyric acid + 2 proton + Nicotinamide adenine dinucleotide - reduced | cytosol | 1.2.1.- | KAG_RS0104320 or WP_002264294.1 | -
methylthioadenosine nucleosidase | 5-Methylthioadenosine + Water -> 5-Methylthio-D-ribose + Adenine | cytosol | 3.2.2.16 | KAG_RS0107140 and KAG_RS0107140 | -
L-ProlineNADP+ 5-oxidoreductase | Nicotinamide adenine dinucleotide phosphate + L-proline <-> 1-Pyrroline-5-carboxylate + 2 proton + Nicotinamide adenine dinucleotide phosphate - reduced | cytosol | 1.5.1.2 | WP_002263447.1 or KAG_RS0108530 | -
L-ProlineNAD+ 5-Oxidoreductase | Nicotinamide adenine dinucleotide + L-proline -> 1-Pyrroline-5-carboxylate + 2 proton + Nicotinamide adenine dinucleotide - reduced | cytosol | 1.5.1.2, 1.5.99.8 | KAG_RS0108530 or WP_002263447.1 | -
Spermidine:putrescine 4-aminobutyltransferase | Putrescine + Spermidine <-> trimethylenediaminium + Homospermidine | cytosol | - | KAG_RS0107355 or WP_002273608.1 | -
Putrescine:putrescine 4-aminobutyltransferase (ammonia-forming) | 2 Putrescine <-> Homospermidine + Ammonium | cytosol | - | WP_002273608.1 or KAG_RS0107355 | -

Subsystem: Arginine and proline metabolism